Metabolic pathways - Buchnera aphidicola Sg (Schizaphis graminum) (part 2 of 3)
KEGG pathway bas01100
Organism: Buchnera aphidicola Sg (Schizaphis graminum) (Prokaryotes > Bacteria > Enterobacteria > Buchnera)
Genes are placed on KEGG's reference pathway by orthology. The organism may not use every step.

## Phosphate acetyltransferase-acetate kinase pathway, acetyl-CoA => acetate (module M00579, complete in this genome)
2. Acetyl phosphate <=> Acetate. ATP + Acetate <=> ADP + Acetyl phosphate (R00315, EC 2.7.2.1). Catalysed by acetate kinase: ackA (BUsg_169).

## Reductive pentose phosphate cycle (Calvin cycle) (module M00165, partly present)
1. CO2 + D-Ribulose 1,5-bisphosphate <=> 3-Phospho-D-glycerate. Reaction R00024. No gene is listed for this step.
2. 3-Phospho-D-glycerate <=> 3-Phospho-D-glyceroyl phosphate. Reaction R01512 (pgk), as in step 3 of module M00002.
3. 3-Phospho-D-glyceroyl phosphate <=> D-Glyceraldehyde 3-phosphate. Reaction R01061 (gapA), as in step 2 of module M00002.
4. D-Glyceraldehyde 3-phosphate <=> Glycerone phosphate. Reaction R01015 (tpiA), as in step 1 of module M00002.
5. D-Glyceraldehyde 3-phosphate + Glycerone phosphate <=> D-Fructose 1,6-bisphosphate. D-Fructose 1,6-bisphosphate <=> Glycerone phosphate + D-Glyceraldehyde 3-phosphate (R01068, EC 4.1.2.13). Catalysed by fructose-bisphosphate aldolase, class II: fba (BUsg_436).
6. D-Fructose 1,6-bisphosphate <=> D-Fructose 6-phosphate. Reaction R00762. No gene is listed for this step.
7. D-Fructose 6-phosphate + D-Glyceraldehyde 3-phosphate <=> D-Erythrose 4-phosphate + D-Xylulose 5-phosphate. Reaction R01067 (tkt), as in step 8 of module M00004.
8. D-Erythrose 4-phosphate + Glycerone phosphate <=> Sedoheptulose 1,7-bisphosphate. Sedoheptulose 1,7-bisphosphate <=> Glycerone phosphate + D-Erythrose 4-phosphate (R01829, EC 4.1.2.13). Catalysed by fructose-bisphosphate aldolase, class II: fba.
9. From the product of step 7: D-Erythrose 4-phosphate + D-Fructose 6-phosphate <=> Sedoheptulose 7-phosphate + D-Glyceraldehyde 3-phosphate. Reaction R08575 (tal), as in step 7 of module M00004.
10. From the product of step 8: Sedoheptulose 1,7-bisphosphate <=> Sedoheptulose 7-phosphate. Reaction R01845. No gene is listed for this step.
11. Sedoheptulose 7-phosphate + D-Glyceraldehyde 3-phosphate <=> D-Ribose 5-phosphate + D-Xylulose 5-phosphate. Reaction R01641 (tkt), as in step 6 of module M00004.
12. D-Ribose 5-phosphate <=> D-Ribulose 5-phosphate. Reaction R01056 (rpiA), as in step 5 of module M00004.
13. From the product of step 11: D-Xylulose 5-phosphate <=> D-Ribulose 5-phosphate. Reaction R01529 (rpe), as in step 4 of module M00004.
14. D-Ribulose 5-phosphate <=> D-Ribulose 1,5-bisphosphate. Reaction R01523. No gene is listed for this step.

## Valine/isoleucine biosynthesis, pyruvate => valine / 2-oxobutanoate => isoleucine (module M00019, partly present)
1. Pyruvate <=> (S)-2-Acetolactate. (S)-2-Acetolactate + CO2 <=> 2 Pyruvate (R00226, EC 2.2.1.6). Catalysed by acetolactate synthase I/II/III large subunit: ilvI (BUsg_220); acetolactate synthase I/III small subunit: ilvH (BUsg_219).
2. (S)-2-Acetolactate <=> 3-Hydroxy-3-methyl-2-oxobutanoic acid (R05071, EC 1.1.1.86). Catalysed by ketol-acid reductoisomerase: ilvC (BUsg_575).
3. 3-Hydroxy-3-methyl-2-oxobutanoic acid => (R)-2,3-Dihydroxy-3-methylbutanoate. (R)-2,3-Dihydroxy-3-methylbutanoate + NADP+ <=> 3-Hydroxy-3-methyl-2-oxobutanoic acid + NADPH + H+ (R04440, EC 1.1.1.86). Catalysed by ketol-acid reductoisomerase: ilvC.
Alternative to steps 2-3: (S)-2-Acetolactate => (R)-2,3-Dihydroxy-3-methylbutanoate. (R)-2,3-Dihydroxy-3-methylbutanoate + NADP+ <=> (S)-2-Acetolactate + NADPH + H+ (R04439, EC 1.1.1.86). Catalysed by ketol-acid reductoisomerase: ilvC.
4. (R)-2,3-Dihydroxy-3-methylbutanoate <=> 3-Methyl-2-oxobutanoic acid. (R)-2,3-Dihydroxy-3-methylbutanoate <=> 3-Methyl-2-oxobutanoic acid + H2O (R04441, EC 4.2.1.9). Catalysed by dihydroxy-acid dehydratase: ilvD (BUsg_576).
5. 3-Methyl-2-oxobutanoic acid <=> L-Valine. Reaction R01214. No gene is listed for this step.
6. New starting compound: 2-Oxobutanoate <=> (S)-2-Aceto-2-hydroxybutanoate. Pyruvate + 2-Oxobutanoate <=> (S)-2-Aceto-2-hydroxybutanoate + CO2 (R08648, EC 2.2.1.6). Catalysed by acetolactate synthase I/II/III large subunit: ilvI; acetolactate synthase I/III small subunit: ilvH.
7. (S)-2-Aceto-2-hydroxybutanoate <=> (R)-3-Hydroxy-3-methyl-2-oxopentanoate (R05069, EC 1.1.1.86). Catalysed by ketol-acid reductoisomerase: ilvC.
8. (R)-3-Hydroxy-3-methyl-2-oxopentanoate => (R)-2,3-Dihydroxy-3-methylpentanoate. (R)-2,3-Dihydroxy-3-methylpentanoate + NADP+ <=> (R)-3-Hydroxy-3-methyl-2-oxopentanoate + NADPH + H+ (R05068, EC 1.1.1.86). Catalysed by ketol-acid reductoisomerase: ilvC.
9. (R)-2,3-Dihydroxy-3-methylpentanoate <=> (S)-3-Methyl-2-oxopentanoic acid. (R)-2,3-Dihydroxy-3-methylpentanoate <=> (S)-3-Methyl-2-oxopentanoic acid + H2O (R05070, EC 4.2.1.9). Catalysed by dihydroxy-acid dehydratase: ilvD.
10. (S)-3-Methyl-2-oxopentanoic acid <=> L-Isoleucine. Reaction R02199. No gene is listed for this step.

## Riboflavin biosynthesis, plants and bacteria, GTP => riboflavin/FMN/FAD (module M00125, partly present)
1. GTP <=> 2,5-Diamino-6-(5-phospho-D-ribosylamino)pyrimidin-4(3H)-one. GTP + 4 H2O <=> Formate + 2,5-Diamino-6-(5-phospho-D-ribosylamino)pyrimidin-4(3H)-one + 2 Orthophosphate (R00425, EC 3.5.4.25). Catalysed by GTP cyclohydrolase II: ribA (BUsg_261).
2. 2,5-Diamino-6-(5-phospho-D-ribosylamino)pyrimidin-4(3H)-one <=> 5-Amino-6-(5'-phosphoribosylamino)uracil. 2,5-Diamino-6-(5-phospho-D-ribosylamino)pyrimidin-4(3H)-one + H2O <=> 5-Amino-6-(5'-phosphoribosylamino)uracil + Ammonia (R03459, EC 3.5.4.26). Catalysed by diaminohydroxyphosphoribosylaminopyrimidine deaminase: ribD1 (BUsg_445).
3. 5-Amino-6-(5'-phosphoribosylamino)uracil <=> 5-Amino-6-(5'-phospho-D-ribitylamino)uracil. 5-Amino-6-(5'-phospho-D-ribitylamino)uracil + NADP+ <=> 5-Amino-6-(5'-phosphoribosylamino)uracil + NADPH + H+ (R03458, EC 1.1.1.193). Catalysed by 5-amino-6-(5-phosphoribosylamino)uracil reductase: ribD2 (BUsg_446).
4. 5-Amino-6-(5'-phospho-D-ribitylamino)uracil <=> 5-Amino-6-(1-D-ribitylamino)uracil. Reaction R07280. No gene is listed for this step.
5. New starting compound: D-Ribulose 5-phosphate <=> L-3,4-Dihydroxybutan-2-one 4-phosphate. D-Ribulose 5-phosphate <=> L-3,4-Dihydroxybutan-2-one 4-phosphate + Formate (R07281, EC 4.1.99.12). Catalysed by 3,4-dihydroxy 2-butanone 4-phosphate synthase: ribB (BUsg_056).
6. 5-Amino-6-(1-D-ribitylamino)uracil + L-3,4-Dihydroxybutan-2-one 4-phosphate <=> 6,7-Dimethyl-8-(D-ribityl)lumazine. 5-Amino-6-(1-D-ribitylamino)uracil + L-3,4-Dihydroxybutan-2-one 4-phosphate <=> 6,7-Dimethyl-8-(D-ribityl)lumazine + 2 H2O + Orthophosphate (R04457, EC 2.5.1.78). Catalysed by 6,7-dimethyl-8-ribityllumazine synthase: ribH (BUsg_443).
7. 6,7-Dimethyl-8-(D-ribityl)lumazine <=> Riboflavin. 2 6,7-Dimethyl-8-(D-ribityl)lumazine <=> Riboflavin + 5-Amino-6-(1-D-ribitylamino)uracil (R00066, EC 2.5.1.9). Catalysed by riboflavin synthase: ribE (BUsg_104).
8. Riboflavin <=> FMN. ATP + Riboflavin <=> ADP + FMN (R00549, EC 2.7.1.26). Catalysed by riboflavin kinase / FMN adenylyltransferase: ribF (BUsg_143).
9. FMN <=> FAD. ATP + FMN <=> Diphosphate + FAD (R00161, EC 2.7.7.2). Catalysed by riboflavin kinase / FMN adenylyltransferase: ribF.

## C5 isoprenoid biosynthesis, non-mevalonate pathway (module M00096, partly present)
1. D-Glyceraldehyde 3-phosphate + Pyruvate <=> 1-Deoxy-D-xylulose 5-phosphate. Pyruvate + D-Glyceraldehyde 3-phosphate <=> 1-Deoxy-D-xylulose 5-phosphate + CO2 (R05636, EC 2.2.1.7). Catalysed by 1-deoxy-D-xylulose-5-phosphate synthase: dxs (BUsg_448).
2. 1-Deoxy-D-xylulose 5-phosphate <=> 2-C-Methyl-D-erythritol 4-phosphate. 2-C-Methyl-D-erythritol 4-phosphate + NADP+ <=> 1-Deoxy-D-xylulose 5-phosphate + NADPH + H+ (R05688, EC 1.1.1.267). Catalysed by 1-deoxy-D-xylulose-5-phosphate reductoisomerase: dxr (BUsg_229).
3. 2-C-Methyl-D-erythritol 4-phosphate <=> 4-(Cytidine 5'-diphospho)-2-C-methyl-D-erythritol. 2-C-Methyl-D-erythritol 4-phosphate + CTP <=> 4-(Cytidine 5'-diphospho)-2-C-methyl-D-erythritol + Diphosphate (R05633, EC 2.7.7.60). Catalysed by 2-C-methyl-D-erythritol 4-phosphate cytidylyltransferase: ygbP (BUsg_405).
4. 4-(Cytidine 5'-diphospho)-2-C-methyl-D-erythritol <=> 2-Phospho-4-(cytidine 5'-diphospho)-2-C-methyl-D-erythritol. 4-(Cytidine 5'-diphospho)-2-C-methyl-D-erythritol + ATP <=> 2-Phospho-4-(cytidine 5'-diphospho)-2-C-methyl-D-erythritol + ADP (R05634, EC 2.7.1.148). Catalysed by 4-diphosphocytidyl-2-C-methyl-D-erythritol kinase: ipk (BUsg_164).
5. 2-Phospho-4-(cytidine 5'-diphospho)-2-C-methyl-D-erythritol <=> 2-C-Methyl-D-erythritol 2,4-cyclodiphosphate. 2-Phospho-4-(cytidine 5'-diphospho)-2-C-methyl-D-erythritol <=> 2-C-Methyl-D-erythritol 2,4-cyclodiphosphate + CMP (R05637, EC 4.6.1.12). Catalysed by 2-C-methyl-D-erythritol 2,4-cyclodiphosphate synthase: ygbB (BUsg_404).
6. 2-C-Methyl-D-erythritol 2,4-cyclodiphosphate <=> 1-Hydroxy-2-methyl-2-butenyl 4-diphosphate. 2-C-Methyl-D-erythritol 2,4-cyclodiphosphate + 2 Reduced ferredoxin <=> 1-Hydroxy-2-methyl-2-butenyl 4-diphosphate + H2O + 2 Oxidized ferredoxin (R08689, EC 1.17.7.1). Catalysed by (E)-4-hydroxy-3-methylbut-2-enyl-diphosphate synthase: gcpE (BUsg_276). Alternatively: 1-Hydroxy-2-methyl-2-butenyl 4-diphosphate + H2O + Oxidized flavodoxin <=> 2-C-Methyl-D-erythritol 2,4-cyclodiphosphate + Reduced flavodoxin (R10859, EC 1.17.7.3). Catalysed by (E)-4-hydroxy-3-methylbut-2-enyl-diphosphate synthase: gcpE.
7. 1-Hydroxy-2-methyl-2-butenyl 4-diphosphate <=> Isopentenyl diphosphate. 1-Hydroxy-2-methyl-2-butenyl 4-diphosphate + 2 Reduced ferredoxin + 2 H+ <=> Isopentenyl diphosphate + 2 Oxidized ferredoxin + H2O (R05884, EC 1.17.7.4). Catalysed by 4-hydroxy-3-methylbut-2-en-1-yl diphosphate reductase: lytB (BUsg_140).
8. Isopentenyl diphosphate <=> Dimethylallyl diphosphate. Reaction R01123. No gene is listed for this step.

## Pimeloyl-ACP biosynthesis, BioC-BioH pathway, malonyl-ACP => pimeloyl-ACP (module M00572, partly present)
1. Malonyl-[acyl-carrier protein] <=> Malonyl-[acp] methyl ester. Reaction R09543. No gene is listed for this step.
2. Malonyl-[acp] methyl ester <=> 3-Ketoglutaryl-[acp] methyl ester. Malonyl-[acp] methyl ester + Malonyl-[acyl-carrier protein] <=> 3-Ketoglutaryl-[acp] methyl ester + CO2 + Acyl-carrier protein (R10115, EC 2.3.1.41). Catalysed by 3-oxoacyl-[acyl-carrier-protein] synthase I: fabB.
3. 3-Ketoglutaryl-[acp] methyl ester <=> 3-Hydroxyglutaryl-[acp] methyl ester. 3-Ketoglutaryl-[acp] methyl ester + NADPH + H+ <=> 3-Hydroxyglutaryl-[acp] methyl ester + NADP+ (R10116, EC 1.1.1.100). Catalysed by 3-oxoacyl-[acyl-carrier protein] reductase: fabG.
4. 3-Hydroxyglutaryl-[acp] methyl ester <=> Enoylglutaryl-[acp] methyl ester. 3-Hydroxyglutaryl-[acp] methyl ester <=> Enoylglutaryl-[acp] methyl ester + H2O (R10117, EC 4.2.1.59). Catalysed by 3-hydroxyacyl-[acyl-carrier-protein] dehydratase: fabZ.
5. Enoylglutaryl-[acp] methyl ester <=> Glutaryl-[acp] methyl ester. Enoylglutaryl-[acp] methyl ester + NADPH + H+ <=> Glutaryl-[acp] methyl ester + NADP+ (R10118, EC 1.3.1.10). Catalysed by enoyl-[acyl-carrier protein] reductase I: fabI.
6. Glutaryl-[acp] methyl ester <=> 3-Ketopimeloyl-[acp] methyl ester. Glutaryl-[acp] methyl ester + Malonyl-[acyl-carrier protein] <=> 3-Ketopimeloyl-[acp] methyl ester + CO2 + Acyl-carrier protein (R10119, EC 2.3.1.41). Catalysed by 3-oxoacyl-[acyl-carrier-protein] synthase I: fabB.
7. 3-Ketopimeloyl-[acp] methyl ester <=> 3-Hydroxypimeloyl-[acp] methyl ester. 3-Ketopimeloyl-[acp] methyl ester + NADPH + H+ <=> 3-Hydroxypimeloyl-[acp] methyl ester + NADP+ (R10120, EC 1.1.1.100). Catalysed by 3-oxoacyl-[acyl-carrier protein] reductase: fabG.
8. 3-Hydroxypimeloyl-[acp] methyl ester <=> Enoylpimeloyl-[acp] methyl ester. 3-Hydroxypimeloyl-[acp] methyl ester <=> Enoylpimeloyl-[acp] methyl ester + H2O (R10121, EC 4.2.1.59). Catalysed by 3-hydroxyacyl-[acyl-carrier-protein] dehydratase: fabZ.
9. Enoylpimeloyl-[acp] methyl ester <=> Pimeloyl-[acyl-carrier protein] methyl ester. Enoylpimeloyl-[acp] methyl ester + NADPH + H+ <=> Pimeloyl-[acyl-carrier protein] methyl ester + NADP+ (R10122, EC 1.3.1.10). Catalysed by enoyl-[acyl-carrier protein] reductase I: fabI.
10. Pimeloyl-[acyl-carrier protein] methyl ester <=> Pimeloyl-[acyl-carrier protein]. Reaction R09725. No gene is listed for this step.

## Tetrahydrofolate biosynthesis, GTP => THF (module M00126, partly present)
1. GTP <=> Formamidopyrimidine nucleoside triphosphate. Reaction R00428 (folE), as in step 1 of module M00988.
2. Formamidopyrimidine nucleoside triphosphate <=> 2,5-Diaminopyrimidine nucleoside triphosphate. Reaction R05046 (folE), as in step 2 of module M00988.
3. 2,5-Diaminopyrimidine nucleoside triphosphate <=> 2,5-Diamino-6-(5'-triphosphoryl-3',4'-trihydroxy-2'-oxopentyl)-amino-4-oxopyrimidine. Reaction R05048 (folE), as in step 3 of module M00988.
4. 2,5-Diamino-6-(5'-triphosphoryl-3',4'-trihydroxy-2'-oxopentyl)-amino-4-oxopyrimidine <=> 7,8-Dihydroneopterin 3'-triphosphate. Reaction R04639 (folE), as in step 4 of module M00988.
5. 7,8-Dihydroneopterin 3'-triphosphate <=> Dihydroneopterin phosphate. Reaction R04638. No gene is listed for this step.
6. Dihydroneopterin phosphate <=> 7,8-Dihydroneopterin. Reaction R04621. No gene is listed for this step.
7. 7,8-Dihydroneopterin <=> 6-(Hydroxymethyl)-7,8-dihydropterin. Reaction R03504. No gene is listed for this step.
8. 6-(Hydroxymethyl)-7,8-dihydropterin <=> 6-Hydroxymethyl-7,8-dihydropterin diphosphate. Reaction R03503. No gene is listed for this step.
9. From the product of step 7: 6-(Hydroxymethyl)-7,8-dihydropterin <=> Dihydropteroate. Reaction R03066. No gene is listed for this step.
10. From the product of step 8: 6-Hydroxymethyl-7,8-dihydropterin diphosphate <=> Dihydropteroate. Reaction R03067. No gene is listed for this step.
11. Dihydropteroate <=> Dihydrofolate. ATP + Dihydropteroate + L-Glutamate <=> ADP + Orthophosphate + Dihydrofolate (R02237, EC 6.3.2.12, 6.3.2.17). Catalysed by dihydrofolate synthase / folylpolyglutamate synthase: folC (BUsg_161).
12. Dihydrofolate <=> Tetrahydrofolate. Tetrahydrofolate + NAD+ <=> Dihydrofolate + NADH + H+ (R00936, EC 1.5.1.3). Catalysed by dihydrofolate reductase: folA (BUsg_136). Alternatively: Tetrahydrofolate + NADP+ <=> Dihydrofolate + NADPH + H+ (R00939, EC 1.5.1.3). Catalysed by dihydrofolate reductase: folA.

## UDP-MurNAc biosynthesis, Fru-6P => UDP-MurNAc (module M00995, partly present)
1. D-Fructose 6-phosphate <=> D-Glucosamine 6-phosphate. L-Glutamine + D-Fructose 6-phosphate <=> L-Glutamate + D-Glucosamine 6-phosphate (R00768, EC 2.6.1.16). Catalysed by glutamine---fructose-6-phosphate transaminase (isomerizing): glmS (BUsg_027).
2. D-Glucosamine 6-phosphate <=> alpha-D-Glucosamine 1-phosphate. Reaction R02060. No gene is listed for this step.
3. alpha-D-Glucosamine 1-phosphate <=> N-Acetyl-alpha-D-glucosamine 1-phosphate. Acetyl-CoA + alpha-D-Glucosamine 1-phosphate <=> CoA + N-Acetyl-alpha-D-glucosamine 1-phosphate (R05332, EC 2.3.1.157). Catalysed by bifunctional UDP-N-acetylglucosamine pyrophosphorylase / glucosamine-1-phosphate N-acetyltransferase: glmU (BUsg_028).
4. N-Acetyl-alpha-D-glucosamine 1-phosphate <=> UDP-N-acetyl-alpha-D-glucosamine. UTP + N-Acetyl-alpha-D-glucosamine 1-phosphate <=> Diphosphate + UDP-N-acetyl-alpha-D-glucosamine (R00416, EC 2.7.7.23). Catalysed by bifunctional UDP-N-acetylglucosamine pyrophosphorylase / glucosamine-1-phosphate N-acetyltransferase: glmU.
5. UDP-N-acetyl-alpha-D-glucosamine <=> UDP-N-acetyl-3-(1-carboxyvinyl)-D-glucosamine. Phosphoenolpyruvate + UDP-N-acetyl-alpha-D-glucosamine <=> UDP-N-acetyl-3-(1-carboxyvinyl)-D-glucosamine + Orthophosphate (R00660, EC 2.5.1.7). Catalysed by UDP-N-acetylglucosamine 1-carboxyvinyltransferase: murA (BUsg_373).
6. UDP-N-acetyl-3-(1-carboxyvinyl)-D-glucosamine <=> UDP-N-acetylmuramate. UDP-N-acetylmuramate + NAD+ <=> UDP-N-acetyl-3-(1-carboxyvinyl)-D-glucosamine + NADH + H+ (R03191, EC 1.3.1.98). Catalysed by UDP-N-acetylmuramate dehydrogenase: murB (BUsg_042). Alternatively: UDP-N-acetylmuramate + NADP+ <=> UDP-N-acetyl-3-(1-carboxyvinyl)-D-glucosamine + NADPH + H+ (R03192, EC 1.3.1.98). Catalysed by UDP-N-acetylmuramate dehydrogenase: murB.

## De novo pyrimidine biosynthesis, glutamine (+ PRPP) => UMP (module M00051, partly present)
1. L-Glutamine <=> Carbamoyl phosphate. 2 ATP + L-Glutamine + HCO3- + H2O <=> 2 ADP + Orthophosphate + L-Glutamate + Carbamoyl phosphate (R00575, EC 6.3.5.5). Catalysed by carbamoyl-phosphate synthase large subunit: carB (BUsg_137); carbamoyl-phosphate synthase small subunit: carA (BUsg_138).
2. Carbamoyl phosphate <=> N-Carbamoyl-L-aspartate. Carbamoyl phosphate + L-Aspartate <=> Orthophosphate + N-Carbamoyl-L-aspartate (R01397, EC 2.1.3.2). Catalysed by aspartate carbamoyltransferase catalytic subunit: pyrB (BUsg_357); aspartate carbamoyltransferase regulatory subunit: pyrI (BUsg_358).
3. N-Carbamoyl-L-aspartate <=> (S)-Dihydroorotate. (S)-Dihydroorotate + H2O <=> N-Carbamoyl-L-aspartate (R01993, EC 3.5.2.3). Catalysed by dihydroorotase: pyrC (BUsg_322).
4. (S)-Dihydroorotate <=> Orotate. (S)-Dihydroorotate + Quinone <=> Orotate + Hydroquinone (R01868, EC 1.3.5.2). Catalysed by dihydroorotate dehydrogenase: pyrD (BUsg_350).
5. Orotate + 5-Phospho-alpha-D-ribose 1-diphosphate <=> Orotidine 5'-phosphate. Reaction R01870. No gene is listed for this step.
6. Orotidine 5'-phosphate <=> UMP. Orotidine 5'-phosphate <=> UMP + CO2 (R00965, EC 4.1.1.23). Catalysed by orotidine-5'-phosphate decarboxylase: pyrF (BUsg_260).

## Tryptophan biosynthesis, chorismate => tryptophan (module M00023, partly present)
1. Chorismate <=> Anthranilate. Reaction R00985 or R00986. No gene is listed for this step.
2. Anthranilate <=> N-(5-Phospho-D-ribosyl)anthranilate. N-(5-Phospho-D-ribosyl)anthranilate + Diphosphate <=> Anthranilate + 5-Phospho-alpha-D-ribose 1-diphosphate (R01073, EC 2.4.2.18). Catalysed by anthranilate phosphoribosyltransferase: trpD (BUsg_269).
3. N-(5-Phospho-D-ribosyl)anthranilate <=> 1-(2-Carboxyphenylamino)-1-deoxy-D-ribulose 5-phosphate (R03509, EC 5.3.1.24). Catalysed by indole-3-glycerol phosphate synthase / phosphoribosylanthranilate isomerase: trpC (BUsg_268).
4. 1-(2-Carboxyphenylamino)-1-deoxy-D-ribulose 5-phosphate <=> Indoleglycerol phosphate. 1-(2-Carboxyphenylamino)-1-deoxy-D-ribulose 5-phosphate <=> Indoleglycerol phosphate + CO2 + H2O (R03508, EC 4.1.1.48). Catalysed by indole-3-glycerol phosphate synthase / phosphoribosylanthranilate isomerase: trpC.
5. Indoleglycerol phosphate <=> L-Tryptophan. L-Serine + Indoleglycerol phosphate <=> L-Tryptophan + D-Glyceraldehyde 3-phosphate + H2O (R02722, EC 4.2.1.20). Catalysed by tryptophan synthase alpha chain: trpA (BUsg_266); tryptophan synthase beta chain: trpB (BUsg_267).

## Deoxyribonucleotide biosynthesis, ADP/GDP/CDP/UDP => dATP/dGTP/dCTP/dUTP (module M00053, partly present)
1. ADP <=> dADP. dADP + Thioredoxin disulfide + H2O <=> Thioredoxin + ADP (R02017, EC 1.17.4.1). Catalysed by ribonucleoside-diphosphate reductase alpha chain: nrdA (BUsg_173); ribonucleoside-diphosphate reductase beta chain: nrdB (BUsg_172).
2. dADP <=> dATP. Reaction R01137. No gene is listed for this step.
3. New starting compound: GDP <=> dGDP. dGDP + Thioredoxin disulfide + H2O <=> GDP + Thioredoxin (R02019, EC 1.17.4.1). Catalysed by ribonucleoside-diphosphate reductase alpha chain: nrdA; ribonucleoside-diphosphate reductase beta chain: nrdB.
4. dGDP <=> dGTP. Reaction R01857. No gene is listed for this step.
5. New starting compound: CDP <=> dCDP. dCDP + Thioredoxin disulfide + H2O <=> Thioredoxin + CDP (R02024, EC 1.17.4.1). Catalysed by ribonucleoside-diphosphate reductase alpha chain: nrdA; ribonucleoside-diphosphate reductase beta chain: nrdB.
6. dCDP <=> dCTP. Reaction R02326. No gene is listed for this step.
7. New starting compound: UDP <=> dUDP. dUDP + Thioredoxin disulfide + H2O <=> Thioredoxin + UDP (R02018, EC 1.17.4.1). Catalysed by ribonucleoside-diphosphate reductase alpha chain: nrdA; ribonucleoside-diphosphate reductase beta chain: nrdB.
8. dUDP <=> dUTP. Reaction R02331. No gene is listed for this step.

## Pyrimidine deoxyribonucleotide biosynthesis, UDP => dTTP (module M00938, partly present)
1. UDP <=> dUDP. Reaction R02018 (nrdA, nrdB), as in step 7 of module M00053.
2. dUDP <=> dUTP. Reaction R02331. No gene is listed for this step.
3. dUTP <=> dUMP. dUTP + H2O <=> dUMP + Diphosphate (R02100, EC 3.6.1.23). Catalysed by dUTP diphosphatase: dut (BUsg_540).
4. dUMP <=> dTMP. dUMP + 5,10-Methylenetetrahydrofolate <=> Dihydrofolate + dTMP (R02101, EC 2.1.1.45). Catalysed by thymidylate synthase: thyA (BUsg_425).
5. dTMP <=> dTDP. ATP + dTMP <=> ADP + dTDP (R02094, EC 2.7.4.9). Catalysed by dTMP kinase: tmk (BUsg_341).
6. dTDP <=> dTTP. Reaction R02093. No gene is listed for this step.

## Adenine ribonucleotide biosynthesis, IMP => ADP,ATP (module M00049, partly present)
1. IMP <=> N6-(1,2-Dicarboxyethyl)-AMP. GTP + IMP + L-Aspartate <=> GDP + Orthophosphate + N6-(1,2-Dicarboxyethyl)-AMP (R01135, EC 6.3.4.4). Catalysed by adenylosuccinate synthase: purA (BUsg_546).
2. N6-(1,2-Dicarboxyethyl)-AMP <=> AMP. N6-(1,2-Dicarboxyethyl)-AMP <=> Fumarate + AMP (R01083, EC 4.3.2.2). Catalysed by adenylosuccinate lyase: purB (BUsg_253).
3. AMP <=> ADP. ATP + AMP <=> 2 ADP (R00127, EC 2.7.4.3). Catalysed by adenylate kinase: adk (BUsg_469).
4. ADP <=> ATP. Reaction R00331. No gene is listed for this step.

## Pyrimidine ribonucleotide biosynthesis, UMP => UDP/UTP,CDP/CTP (module M00052, partly present)
1. UMP <=> UDP. ATP + UMP <=> ADP + UDP (R00158, EC 2.7.4.22). Catalysed by uridylate kinase: pyrH (BUsg_227).
2. UDP <=> UTP. Reaction R00156. No gene is listed for this step.
3. UTP <=> CTP. ATP + UTP + Ammonia <=> ADP + Orthophosphate + CTP (R00571, EC 6.3.4.2). Catalysed by CTP synthase: pyrG (BUsg_399). Alternatively: ATP + UTP + L-Glutamine + H2O <=> ADP + Orthophosphate + CTP + L-Glutamate (R00573, EC 6.3.4.2). Catalysed by CTP synthase: pyrG.
4. CTP <=> CDP. Reaction R00570. No gene is listed for this step.

## C1-unit interconversion, prokaryotes (module M00140, partly present)
1. Tetrahydrofolate <=> 5,10-Methylenetetrahydrofolate. 5,10-Methylenetetrahydrofolate + Glycine + H2O <=> Tetrahydrofolate + L-Serine (R00945, EC 2.1.2.1). Catalysed by glycine hydroxymethyltransferase: glyA (BUsg_278).
2. 5,10-Methylenetetrahydrofolate <=> 5,10-Methenyltetrahydrofolate. 5,10-Methylenetetrahydrofolate + NADP+ <=> 5,10-Methenyltetrahydrofolate + NADPH (R01220, EC 1.5.1.5). Catalysed by methylenetetrahydrofolate dehydrogenase (NADP+) / methenyltetrahydrofolate cyclohydrolase: folD (BUsg_470).
3. 5,10-Methenyltetrahydrofolate <=> 10-Formyltetrahydrofolate. 5,10-Methenyltetrahydrofolate + H2O <=> 10-Formyltetrahydrofolate + H+ (R01655, EC 3.5.4.9). Catalysed by methylenetetrahydrofolate dehydrogenase (NADP+) / methenyltetrahydrofolate cyclohydrolase: folD.
4. 10-Formyltetrahydrofolate <=> Tetrahydrofolate. Reaction R00943. No gene is listed for this step.

## C10-C20 isoprenoid biosynthesis, bacteria (module M00364, partly present)
1. Dimethylallyl diphosphate + Isopentenyl diphosphate <=> Geranyl diphosphate. Dimethylallyl diphosphate + Isopentenyl diphosphate <=> Diphosphate + Geranyl diphosphate (R01658, EC 2.5.1.1). Catalysed by farnesyl diphosphate synthase: ispA (BUsg_449).
2. Geranyl diphosphate + Isopentenyl diphosphate <=> trans,trans-Farnesyl diphosphate. Geranyl diphosphate + Isopentenyl diphosphate <=> Diphosphate + trans,trans-Farnesyl diphosphate (R02003, EC 2.5.1.10). Catalysed by farnesyl diphosphate synthase: ispA.
3. trans,trans-Farnesyl diphosphate + Isopentenyl diphosphate <=> Geranylgeranyl diphosphate. Reaction R02061. No gene is listed for this step.

## Polyamine biosynthesis, arginine => agmatine => putrescine => spermidine (module M00133, partly present)
1. L-Arginine <=> Agmatine. Reaction R00566. No gene is listed for this step.
2. Agmatine <=> Putrescine. Reaction R01157. No gene is listed for this step.
3. New starting compound: S-Adenosyl-L-methionine <=> S-Adenosylmethioninamine. S-Adenosyl-L-methionine + H+ <=> S-Adenosylmethioninamine + CO2 (R00178, EC 4.1.1.50). Catalysed by S-adenosylmethionine decarboxylase: speD (BUsg_202).
4. S-Adenosylmethioninamine + Putrescine <=> Spermidine. S-Adenosylmethioninamine + Putrescine <=> 5'-Methylthioadenosine + Spermidine (R01920, EC 2.5.1.16). Catalysed by spermidine synthase: speE (BUsg_203).

## Further reactions
Malonyl-CoA + Acyl-carrier protein <=> Malonyl-[acyl-carrier protein]. Malonyl-CoA + Acyl-carrier protein <=> CoA + Malonyl-[acyl-carrier protein] (R01626, EC 2.3.1.39). Catalysed by [acyl-carrier-protein] S-malonyltransferase: fabD (BUsg_338).
L-Methionine <=> S-Adenosyl-L-methionine. Orthophosphate + Diphosphate + S-Adenosyl-L-methionine <=> ATP + L-Methionine + H2O (R00177, EC 2.5.1.6). Catalysed by S-adenosylmethionine synthetase: metK (BUsg_393).
5'-Methylthioadenosine <=> 5-Methylthio-D-ribose. 5'-Methylthioadenosine + H2O <=> Adenine + 5-Methylthio-D-ribose (R01401, EC 3.2.2.9). Catalysed by adenosylhomocysteine nucleosidase: pfs (BUsg_204).
1-(5'-Phosphoribosyl)-5-amino-4-(N-succinocarboxamide)-imidazole <=> 1-(5'-Phosphoribosyl)-5-amino-4-imidazolecarboxamide. 1-(5'-Phosphoribosyl)-5-amino-4-(N-succinocarboxamide)-imidazole <=> Fumarate + 1-(5'-Phosphoribosyl)-5-amino-4-imidazolecarboxamide (R04559, EC 4.3.2.2). Catalysed by adenylosuccinate lyase: purB.
1-(5'-Phosphoribosyl)-5-amino-4-imidazolecarboxamide <=> 1-(5'-Phosphoribosyl)-5-formamido-4-imidazolecarboxamide. 10-Formyltetrahydrofolate + 1-(5'-Phosphoribosyl)-5-amino-4-imidazolecarboxamide <=> Tetrahydrofolate + 1-(5'-Phosphoribosyl)-5-formamido-4-imidazolecarboxamide (R04560, EC 2.1.2.3). Catalysed by phosphoribosylaminoimidazolecarboxamide formyltransferase / IMP cyclohydrolase: purH (BUsg_032).
1-(5'-Phosphoribosyl)-5-formamido-4-imidazolecarboxamide <=> IMP. IMP + H2O <=> 1-(5'-Phosphoribosyl)-5-formamido-4-imidazolecarboxamide (R01127, EC 3.5.4.10). Catalysed by phosphoribosylaminoimidazolecarboxamide formyltransferase / IMP cyclohydrolase: purH.
D-Fructose 6-phosphate <=> D-Fructose 1,6-bisphosphate. ATP + D-Fructose 6-phosphate <=> ADP + D-Fructose 1,6-bisphosphate (R00756, EC 2.7.1.11). Catalysed by 6-phosphofructokinase 1: pfkA (BUsg_295).
L-Glutamate <=> L-Glutamyl-tRNA(Glu). tRNA(Glu) + L-Glutamate + ATP <=> L-Glutamyl-tRNA(Glu) + Diphosphate + AMP (R05578, EC 6.1.1.17). Catalysed by glutamyl-tRNA synthetase: gltX (BUsg_065).
Glycine <=> Ammonia. Glycine + Tetrahydrofolate + NAD+ <=> 5,10-Methylenetetrahydrofolate + Ammonia + CO2 + NADH + H+ (R01221, EC 1.4.1.27). Catalysed by dihydrolipoyl dehydrogenase: lpdA (BUsg_201).
Guanosine <=> alpha-D-Ribose 1-phosphate. Guanosine + Orthophosphate <=> Guanine + alpha-D-Ribose 1-phosphate (R02147, EC 2.4.2.1). Catalysed by purine-nucleoside phosphorylase: deoD (BUsg_521).
Thiamin monophosphate <=> Thiamin diphosphate. ATP + Thiamin monophosphate <=> ADP + Thiamin diphosphate (R00617, EC 2.7.4.16). Catalysed by thiamine-monophosphate kinase: thiL (BUsg_444).
